AGORA2 Enterococcus faecalis D3: Squalene and cholesterol synthesis
Organism: Enterococcus faecalis D3
5 reactions and 5 genes.

1. Hydroxymethylglutaryl CoA synthase (HMGCOAS), EC 2.3.3.10
   CoA + H+ + Hydroxymethylglutaryl-CoA <=> Acetoacetyl-CoA + Acetyl-CoA + H2O  (cytosol)
   Genes: WMG_RS11315
   MetaNetX MNXR100660

2. Mevalonate Kinase (ATP) Cytosol (MEVK1c)
   ATP + (R)-mevalonate => (R)-5-phosphonatomevalonate(3-) + ADP + H+  (cytosol)
   Genes: WMG_RS07520
   MetaNetX MNXR3507

3. Phosphomevalonate Kinase, Cytosol (PMEVKc)
   (R)-5-phosphonatomevalonate(3-) + ATP => (R)-5-Diphosphomevalonate + ADP  (cytosol)
   Genes: WMG_RS07510
   MetaNetX MNXR69766

4. Diphosphomevalonate Decarboxylase, Cytosol (DPMVDc)
   (R)-5-Diphosphomevalonate + ATP => ADP + CO2 + Isopentenyl diphosphate + phosphate  (cytosol)
   Genes: WMG_RS07515
   MetaNetX MNXR68753

5. Isopentenyl-Diphosphate D-Isomerase (IPDDI), EC 5.3.3.2
   Isopentenyl diphosphate <=> Dimethylallyl diphosphate  (cytosol)
   Genes: WMG_RS07505
   Rhea 23287; KEGG R01123; MetaNetX MNXR100796